# Valine, leucine and isoleucine degradation - Mycobacterium sp. EPa45
KEGG pathway mye00280
Organism: Mycobacterium sp. EPa45 (Prokaryotes > Bacteria > Actinomycetota > Mycobacterium)
The steps and any description are KEGG's general ones. This genome's genes are matched to them by orthology.
Class: Metabolism > Amino acid metabolism

Propanoyl-CoA metabolism, propanoyl-CoA => succinyl-CoA (module M00741, complete in this genome):
(1) Propanoyl-CoA => (S)-Methylmalonyl-CoA. ATP + Propanoyl-CoA + HCO3- <=> ADP + Orthophosphate + (S)-Methylmalonyl-CoA (R01859, EC 6.4.1.3). Catalysed by acetyl-CoA/propionyl-CoA/long-chain acyl-CoA carboxylase, biotin carboxylase, biotin carboxyl carrier protein: AB431_07680; acetyl-CoA/propionyl-CoA carboxylase carboxyl transferase subunit: AB431_19270; propionyl-CoA/long-chain acyl-CoA carboxylase carboxyl transferase subunit: AB431_07710; acyl-CoA carboxylase epsilon subunit: AB431_07705.
(2) (S)-Methylmalonyl-CoA <=> (R)-Methylmalonyl-CoA. (R)-Methylmalonyl-CoA <=> (S)-Methylmalonyl-CoA (R02765, EC 5.1.99.1). Catalysed by methylmalonyl-CoA/ethylmalonyl-CoA epimerase: AB431_22125.
(3) (R)-Methylmalonyl-CoA <=> Succinyl-CoA (R00833, EC 5.4.99.2). Catalysed by methylmalonyl-CoA mutase: AB431_13650, AB431_13655; methylmalonyl-CoA mutase, N-terminal domain: AB431_21890; methylmalonyl-CoA mutase, C-terminal domain: AB431_21885.

Leucine degradation, leucine => acetoacetate + acetyl-CoA (module M00036, partly present):
(1) L-Leucine <=> 4-Methyl-2-oxopentanoate. L-Leucine + 2-Oxoglutarate <=> 4-Methyl-2-oxopentanoate + L-Glutamate (R01090, EC 2.6.1.42). Catalysed by branched-chain amino acid aminotransferase: AB431_04525, AB431_18880.
(2) 4-Methyl-2-oxopentanoate + Enzyme N6-(lipoyl)lysine => [Dihydrolipoyllysine-residue (2-methylpropanoyl)transferase] S-(3-methylbutanoyl)dihydrolipoyllysine. 4-Methyl-2-oxopentanoate + Thiamin diphosphate <=> 3-Methyl-1-hydroxybutyl-ThPP + CO2 (R07601, EC 1.2.4.4). Catalysed by 2-oxoisovalerate dehydrogenase E1 component subunit alpha: AB431_21060; 2-oxoisovalerate dehydrogenase E1 component subunit beta: AB431_21055; 2-oxoisovalerate dehydrogenase E1 component: AB431_25750. Then: 3-Methyl-1-hydroxybutyl-ThPP + Enzyme N6-(lipoyl)lysine <=> [Dihydrolipoyllysine-residue (2-methylpropanoyl)transferase] S-(3-methylbutanoyl)dihydrolipoyllysine + Thiamin diphosphate (R07602, EC 1.2.4.4). Catalysed by 2-oxoisovalerate dehydrogenase E1 component subunit alpha: AB431_21060; 2-oxoisovalerate dehydrogenase E1 component subunit beta: AB431_21055; 2-oxoisovalerate dehydrogenase E1 component: AB431_25750.
(3) [Dihydrolipoyllysine-residue (2-methylpropanoyl)transferase] S-(3-methylbutanoyl)dihydrolipoyllysine => 3-Methylbutanoyl-CoA + Enzyme N6-(dihydrolipoyl)lysine. 3-Methylbutanoyl-CoA + Enzyme N6-(dihydrolipoyl)lysine <=> CoA + [Dihydrolipoyllysine-residue (2-methylpropanoyl)transferase] S-(3-methylbutanoyl)dihydrolipoyllysine (R04097, EC 2.3.1.168). Catalysed by 2-oxoisovalerate dehydrogenase E2 component (dihydrolipoyl transacylase): AB431_21050.
(4) Enzyme N6-(dihydrolipoyl)lysine => Enzyme N6-(lipoyl)lysine. Enzyme N6-(dihydrolipoyl)lysine + NAD+ <=> Enzyme N6-(lipoyl)lysine + NADH + H+ (R07618, EC 1.8.1.4). Catalysed by dihydrolipoyl dehydrogenase: AB431_03635.
(5) From the product of step 3: 3-Methylbutanoyl-CoA => 3-Methylcrotonyl-CoA. 3-Methylbutanoyl-CoA + FAD <=> 3-Methylcrotonyl-CoA + FADH2 (R04095, EC 1.3.8.7). Catalysed by acyl-CoA dehydrogenase: AB431_01385, AB431_08900, AB431_23995, AB431_02730, AB431_27850, AB431_01030, AB431_27780, AB431_21545, AB431_21770, AB431_21785, AB431_01860, AB431_15140, AB431_00705, AB431_21255, AB431_12980, AB431_08785.
(6) 3-Methylcrotonyl-CoA => 3-Methylglutaconyl-CoA. ATP + 3-Methylcrotonyl-CoA + HCO3- <=> ADP + Orthophosphate + 3-Methylglutaconyl-CoA (R04138, EC 6.4.1.4). Catalysed by 3-methylcrotonyl-CoA carboxylase alpha subunit: AB431_21080; 3-methylcrotonyl-CoA carboxylase beta subunit: AB431_21085.
(7) 3-Methylglutaconyl-CoA <=> (S)-3-Hydroxy-3-methylglutaryl-CoA. Reaction R02085. No gene is listed for this step.
(8) (S)-3-Hydroxy-3-methylglutaryl-CoA => Acetoacetate. (S)-3-Hydroxy-3-methylglutaryl-CoA <=> Acetyl-CoA + Acetoacetate (R01360, EC 4.1.3.4). Catalysed by hydroxymethylglutaryl-CoA lyase: AB431_08805.

Further reactions:
  3-Methyl-2-oxobutanoic acid + Thiamin diphosphate => 2-Methyl-1-hydroxypropyl-ThPP. 3-Methyl-2-oxobutanoic acid + Thiamin diphosphate <=> 2-Methyl-1-hydroxypropyl-ThPP + CO2 (R07599, EC 1.2.4.4). Catalysed by 2-oxoisovalerate dehydrogenase E1 component subunit alpha: AB431_21060; 2-oxoisovalerate dehydrogenase E1 component subunit beta: AB431_21055; 2-oxoisovalerate dehydrogenase E1 component: AB431_25750.
  2-Methyl-1-hydroxypropyl-ThPP + Enzyme N6-(lipoyl)lysine <=> [Dihydrolipoyllysine-residue (2-methylpropanoyl)transferase] S-(2-methylpropanoyl)dihydrolipoyllysine + Thiamin diphosphate (R07600, EC 1.2.4.4). Catalysed by 2-oxoisovalerate dehydrogenase E1 component subunit alpha: AB431_21060; 2-oxoisovalerate dehydrogenase E1 component subunit beta: AB431_21055; 2-oxoisovalerate dehydrogenase E1 component: AB431_25750.
  (S)-3-Methyl-2-oxopentanoic acid + Thiamin diphosphate => 2-Methyl-1-hydroxybutyl-ThPP. (S)-3-Methyl-2-oxopentanoic acid + Thiamin diphosphate <=> 2-Methyl-1-hydroxybutyl-ThPP + CO2 (R07603, EC 1.2.4.4). Catalysed by 2-oxoisovalerate dehydrogenase E1 component subunit alpha: AB431_21060; 2-oxoisovalerate dehydrogenase E1 component subunit beta: AB431_21055; 2-oxoisovalerate dehydrogenase E1 component: AB431_25750.
  Enzyme N6-(lipoyl)lysine + 2-Methyl-1-hydroxybutyl-ThPP => [Dihydrolipoyllysine-residue (2-methylpropanoyl)transferase] S-(2-methylbutanoyl)dihydrolipoyllysine + Thiamin diphosphate. 2-Methyl-1-hydroxybutyl-ThPP + Enzyme N6-(lipoyl)lysine <=> [Dihydrolipoyllysine-residue (2-methylpropanoyl)transferase] S-(2-methylbutanoyl)dihydrolipoyllysine + Thiamin diphosphate (R07604, EC 1.2.4.4). Catalysed by 2-oxoisovalerate dehydrogenase E1 component subunit alpha: AB431_21060; 2-oxoisovalerate dehydrogenase E1 component subunit beta: AB431_21055; 2-oxoisovalerate dehydrogenase E1 component: AB431_25750.
  [Dihydrolipoyllysine-residue (2-methylpropanoyl)transferase] S-(2-methylbutanoyl)dihydrolipoyllysine => (S)-2-Methylbutanoyl-CoA + Enzyme N6-(dihydrolipoyl)lysine. (S)-2-Methylbutanoyl-CoA + Enzyme N6-(dihydrolipoyl)lysine <=> CoA + [Dihydrolipoyllysine-residue (2-methylpropanoyl)transferase] S-(2-methylbutanoyl)dihydrolipoyllysine (R03174, EC 2.3.1.168). Catalysed by 2-oxoisovalerate dehydrogenase E2 component (dihydrolipoyl transacylase): AB431_21050.
  (S)-2-Methylbutanoyl-CoA => 2-Methylbut-2-enoyl-CoA. (S)-2-Methylbutanoyl-CoA + Acceptor <=> 2-Methylbut-2-enoyl-CoA + Reduced acceptor (R03172, EC 1.3.8.5, 1.3.8.7). Catalysed by acyl-CoA dehydrogenase: AB431_01385, AB431_08900, AB431_23995, AB431_02730, AB431_27850, AB431_01030, AB431_27780, AB431_21545, AB431_21770, AB431_21785, AB431_01860, AB431_15140, AB431_00705, AB431_21255, AB431_12980, AB431_08785; short-chain 2-methylacyl-CoA dehydrogenase: AB431_21075.
  2-Methylbut-2-enoyl-CoA => (2S,3S)-3-Hydroxy-2-methylbutanoyl-CoA. (2S,3S)-3-Hydroxy-2-methylbutanoyl-CoA <=> 2-Methylbut-2-enoyl-CoA + H2O (R04204, EC 4.2.1.17). Catalysed by enoyl-CoA hydratase: AB431_06215, AB431_21035, AB431_13560, AB431_10095; 3-hydroxyacyl-CoA dehydrogenase / enoyl-CoA hydratase / 3-hydroxybutyryl-CoA epimerase: AB431_24730.
  (2S,3S)-3-Hydroxy-2-methylbutanoyl-CoA <=> 2-Methylacetoacetyl-CoA. (2S,3S)-3-Hydroxy-2-methylbutanoyl-CoA + NAD+ <=> 2-Methylacetoacetyl-CoA + NADH + H+ (R04203, EC 1.1.1.35). Catalysed by 3-hydroxyacyl-CoA dehydrogenase / enoyl-CoA hydratase / 3-hydroxybutyryl-CoA epimerase: AB431_24730.
  2-Methylacetoacetyl-CoA => Propanoyl-CoA + Acetyl-CoA. Propanoyl-CoA + Acetyl-CoA <=> CoA + 2-Methylacetoacetyl-CoA (R00927, EC 2.3.1.16). Catalysed by acetyl-CoA acyltransferase: AB431_06155, AB431_21775, AB431_06610, AB431_12910, AB431_15915, AB431_25055, AB431_21840, AB431_26420, AB431_26485.
  Acetyl-CoA <=> Acetoacetyl-CoA. 2 Acetyl-CoA <=> CoA + Acetoacetyl-CoA (R00238, EC 2.3.1.16, 2.3.1.9). Catalysed by acetyl-CoA C-acetyltransferase: AB431_25055, AB431_21840, AB431_22120, AB431_24305, AB431_21555, AB431_21640, AB431_16825, AB431_24735, AB431_06235, AB431_26290, AB431_01990, AB431_25115, AB431_24075, AB431_26420, AB431_26485, AB431_24975, AB431_07365; acetyl-CoA acyltransferase: AB431_06155, AB431_21775, AB431_06610, AB431_12910, AB431_15915, AB431_25055, AB431_21840, AB431_26420, AB431_26485.
  [Dihydrolipoyllysine-residue (2-methylpropanoyl)transferase] S-(2-methylpropanoyl)dihydrolipoyllysine => 2-Methylpropanoyl-CoA + Enzyme N6-(dihydrolipoyl)lysine. 2-Methylpropanoyl-CoA + Enzyme N6-(dihydrolipoyl)lysine <=> CoA + [Dihydrolipoyllysine-residue (2-methylpropanoyl)transferase] S-(2-methylpropanoyl)dihydrolipoyllysine (R02662, EC 2.3.1.168). Catalysed by 2-oxoisovalerate dehydrogenase E2 component (dihydrolipoyl transacylase): AB431_21050.
  2-Methylpropanoyl-CoA => 2-Methylprop-2-enoyl-CoA. 2-Methylpropanoyl-CoA + Acceptor <=> 2-Methylprop-2-enoyl-CoA + Reduced acceptor (R02661, EC 1.3.8.5, 1.3.8.7). Catalysed by acyl-CoA dehydrogenase: AB431_01385, AB431_08900, AB431_23995, AB431_02730, AB431_27850, AB431_01030, AB431_27780, AB431_21545, AB431_21770, AB431_21785, AB431_01860, AB431_15140, AB431_00705, AB431_21255, AB431_12980, AB431_08785; short-chain 2-methylacyl-CoA dehydrogenase: AB431_21075.
  2-Methylprop-2-enoyl-CoA => (S)-3-Hydroxyisobutyryl-CoA. 2-Methylprop-2-enoyl-CoA + H2O <=> (S)-3-Hydroxyisobutyryl-CoA (R04224, EC 4.2.1.17). Catalysed by enoyl-CoA hydratase: AB431_06215, AB431_21035, AB431_13560, AB431_10095; 3-hydroxyacyl-CoA dehydrogenase / enoyl-CoA hydratase / 3-hydroxybutyryl-CoA epimerase: AB431_24730.
  (S)-3-Hydroxyisobutyrate <=> (S)-Methylmalonate semialdehyde. (S)-3-Hydroxyisobutyrate + NAD+ <=> (S)-Methylmalonate semialdehyde + NADH + H+ (R05066, EC 1.1.1.31). Catalysed by 3-hydroxyisobutyrate dehydrogenase: AB431_05845.
  (S)-Methylmalonate semialdehyde => Methylmalonate. (S)-Methylmalonate semialdehyde + NAD+ + H2O <=> Methylmalonate + NADH + H+ (R03869, EC 1.2.1.3). Catalysed by aldehyde dehydrogenase (NAD+): AB431_01340, AB431_25825, AB431_25960, AB431_23725, AB431_17305, AB431_24950, AB431_14095, AB431_09530, AB431_00640, AB431_16840, AB431_19150, AB431_21655, AB431_21915, AB431_01895, AB431_08160, AB431_14290.
  3-Methylcrotonyl-CoA <=> 3-Hydroxyisovaleryl-CoA. 3-Hydroxyisovaleryl-CoA <=> 3-Methylcrotonyl-CoA + H2O (R04137, EC 4.2.1.17). Catalysed by enoyl-CoA hydratase: AB431_06215, AB431_21035, AB431_13560, AB431_10095; 3-hydroxyacyl-CoA dehydrogenase / enoyl-CoA hydratase / 3-hydroxybutyryl-CoA epimerase: AB431_24730.
  Acetoacetate <=> Acetoacetyl-CoA. Succinyl-CoA + Acetoacetate <=> Succinate + Acetoacetyl-CoA (R00410, EC 2.8.3.5). Catalysed by 3-oxoacid CoA-transferase subunit A: AB431_21900; 3-oxoacid CoA-transferase subunit B: AB431_21905.
  L-Valine <=> 3-Methyl-2-oxobutanoic acid. L-Valine + 2-Oxoglutarate <=> 3-Methyl-2-oxobutanoic acid + L-Glutamate (R01214, EC 2.6.1.42). Catalysed by branched-chain amino acid aminotransferase: AB431_04525, AB431_18880.
  2-Methyl-3-oxopropanoate => Propanoyl-CoA. 2-Methyl-3-oxopropanoate + CoA + NAD+ <=> Propanoyl-CoA + CO2 + NADH + H+ (R00922, EC 1.2.1.27). Catalysed by malonate-semialdehyde dehydrogenase (acetylating) / methylmalonate-semialdehyde dehydrogenase: AB431_16135, AB431_05855.
  L-Isoleucine <=> (S)-3-Methyl-2-oxopentanoic acid. L-Isoleucine + 2-Oxoglutarate <=> (S)-3-Methyl-2-oxopentanoic acid + L-Glutamate (R02199, EC 2.6.1.42). Catalysed by branched-chain amino acid aminotransferase: AB431_04525, AB431_18880.
  L-3-Aminoisobutanoate <=> (S)-Methylmalonate semialdehyde. L-3-Aminoisobutanoate + 2-Oxoglutarate <=> (S)-Methylmalonate semialdehyde + L-Glutamate (R04188, EC 2.6.1.22). Catalysed by 4-aminobutyrate aminotransferase / (S)-3-amino-2-methylpropionate transaminase / 5-aminovalerate transaminase: AB431_12685.

Modules complete in this genome:
  Propanoyl-CoA metabolism, propanoyl-CoA => succinyl-CoA (M00741)
